Taurine and hypotaurine metabolism in Mycobacterium marinum
Subsystem of 1781.90 (emmamglass/ProbioticsAndWomensHealth), a genome-scale metabolic model of Mycobacterium marinum. It holds 6 reactions and 9 genes.
The model file names no subsystems; reactions are grouped by the subsystem or pathway that their identifiers have in BiGG, VMH, KEGG or MetaCyc, so a group may be only a fragment of its pathway.
The model names genes by KEGG entries, such as mmi:MMAR_1118. These are probably homologs, not this organism's own genes.

1. 3-Sulfino-L-alanine carboxy-lyase, EC 4.1.1.15, 4.1.1.29
   H+ + 3-Sulfinoalanine => Hypotaurine + CO2  (cytosol)
   Genes: mmi:MMAR_1118

2. 3-Sulfo-L-Alanine Carboxy-Lyase (Taurine-Forming), EC 4.1.1.-, 4.1.1.15, 4.1.1.29
   L-Cysteate + H+ => CO2 + Taurine  (cytosol)
   Genes: mmi:MMAR_1118

3. (5-L-Glutamyl)-Peptide:Taurine 5-Glutamyltransferase, EC 2.3.2.2
   (5-L-Glutamyl)-peptide + Taurine <=> 5-Glutamyl-taurine + Peptide  (cytosol)
   Genes: mmi:MMAR_4920 or amd:AMED_0106 or mmi:MMAR_3713

4. Taurine, 2-oxoglutarate:O2 oxidoreductase (sulfite-forming), EC 1.14.11.17
   O2 + 2-Oxoglutarate + Taurine => Aminoacetaldehyde + CO2 + Succinate + Sulfite  (cytosol)
   Genes: acc:BDGL_001190 or sur:STAUR_1688

5. Acetate Kinase (Ec:2.7.2.1), EC 2.7.2.15
   ATP + Acetate <=> Acetylphosphate + ADP  (cytosol)
   Genes: mmi:MMAR_0711 or achr:C2U31_11105

6. Acetyl-Coa:Phosphate Acetyltransferase, EC 2.3.1.8
   Phosphate + Acetyl-CoA <=> CoA + Acetylphosphate  (cytosol)
   Genes: mmi:MMAR_0710

Genes: mmi:MMAR_4920, amd:AMED_0106, mmi:MMAR_3713, mmi:MMAR_1118, mmi:MMAR_0711, achr:C2U31_11105, acc:BDGL_001190, sur:STAUR_1688, mmi:MMAR_0710